BiGGr 562_58133: Reactions with no subsystem (part 4 of 4)
Organism: Escherichia coli (genome 562.58133)
579 reactions and 252 genes.

reaction | equation | compartment | EC | gene rule | PMID
Phospholipase A2 (phosphatidate, n-C18:1) (periplasm) | water + 1,2-dioctadec-11-enoyl-sn-glycerol 3-phosphate → 1-octadec-11-enoyl-sn-glycerol 3-phosphate + hydron + oleate | periplasm | - | ODIAKINP_04865 | -
Lysophospholipase L1 (2-acylglycerophosphotidate, n-C18:1) (periplasm) | 1-octadec-11-enoyl-sn-glycerol 3-phosphate + water → sn-glycerol 3-phosphate(2-) + hydron + oleate | periplasm | - | ODIAKINP_03674 | -
Phosphatidate phosphatase (periplasmic, n-C18:1) | water + 1,2-dioctadec-11-enoyl-sn-glycerol 3-phosphate → 1,2-di-[(11Z)-octadecenoyl]glycerol + hydrogenphosphate | periplasm | - | ODIAKINP_02840 | -
Phospholipase A1 (phosphatidylglycerol, n-C18:1) (periplasm) | water + Phosphatidylglycerol (dioctadec-11-enoyl, n-C18:1) → 2-Acyl-sn-glycero-3-phosphoglycerol (n-C18:1) + hydron + oleate | periplasm | - | ODIAKINP_04865 | -
Phospholipase A2 (phosphatidylglycerol, n-C18:1) (periplasm) | water + Phosphatidylglycerol (dioctadec-11-enoyl, n-C18:1) → 1-Acyl-sn-glycero-3-phosphoglycerol (n-C18:1) + hydron + oleate | periplasm | - | ODIAKINP_04865 | -
Lysophospholipase L1 (2-acylglycerophosphoglycerol, n-C18:1) (periplasm) | 1-Acyl-sn-glycero-3-phosphoglycerol (n-C18:1) + water → sn-glycero-3-phosphoglycerol(1-) + hydron + oleate | periplasm | - | ODIAKINP_03674 | -
Cardiolipin synthase (periplasmic, n-C12:0) | 2 Phosphatidylglycerol (didodecanoyl, n-C12:0) ⇌ Cardiolipin (tetradodecanoyl, n-C12:0) + glycerol | periplasm | - | ODIAKINP_03361 or ODIAKINP_02872 | -
Cardiolipin hydrolase (periplasm, n-C12:0) | Cardiolipin (tetradodecanoyl, n-C12:0) + water → hydron + 1,2-didodecanoyl-sn-glycerol 3-phosphate + Phosphatidylglycerol (didodecanoyl, n-C12:0) | periplasm | - | - | -
Phosphatidate phosphatase (periplasmic, n-C12:0) | water + 1,2-didodecanoyl-sn-glycerol 3-phosphate → 1,2-dilauroyl-sn-glycerol + hydrogenphosphate | periplasm | - | ODIAKINP_02840 | -
Phospholipase A2 (phosphatidate, n-C12:0) (periplasm) | water + 1,2-didodecanoyl-sn-glycerol 3-phosphate → 1-lauroyl-sn-glycerol 3-phosphate(2-) + dodecanoate + hydron | periplasm | - | ODIAKINP_04865 | -
Phospholipase A1 (phosphatidate, n-C12:0) (periplasm) | water + 1,2-didodecanoyl-sn-glycerol 3-phosphate → 2-dodecanoyl-sn-glycerol 3-phosphate + dodecanoate | periplasm | - | ODIAKINP_04865 | -
Phospholipase A1 (phosphatidylglycerol, n-C12:0) (periplasm) | water + Phosphatidylglycerol (didodecanoyl, n-C12:0) → 2-Acyl-sn-glycero-3-phosphoglycerol (n-C12:0) + dodecanoate + hydron | periplasm | - | ODIAKINP_04865 | -
Phospholipase A2 (phosphatidylglycerol, n-C12:0) (periplasm) | water + Phosphatidylglycerol (didodecanoyl, n-C12:0) → 1-Acyl-sn-glycero-3-phosphoglycerol (n-C12:0) + dodecanoate + hydron | periplasm | - | ODIAKINP_04865 | -
Lysophospholipase L1 (2-acylglycerophosphoglycerol, n-C12:0) (periplasm) | 1-Acyl-sn-glycero-3-phosphoglycerol (n-C12:0) + water → dodecanoate + sn-glycero-3-phosphoglycerol(1-) + hydron | periplasm | - | ODIAKINP_03674 | -
Cardiolipin synthase (periplasmic, n-C16:0) | 2 Phosphatidylglycerol (dihexadecanoyl, n-C16:0) ⇌ Cardiolipin (tetrahexadecanoyl, n-C16:0) + glycerol | periplasm | - | ODIAKINP_03361 or ODIAKINP_02872 | -
Cardiolipin hydrolase (periplasm, n-C16:0) | Cardiolipin (tetrahexadecanoyl, n-C16:0) + water → hydron + 1,2-dihexadecanoyl-sn-glycerol-3-phosphate(2-) + Phosphatidylglycerol (dihexadecanoyl, n-C16:0) | periplasm | - | - | -
Apolipoprotein N-acyltransferase (phosphatidylglycerol, periplasm) | Applipoprotein + Phosphatidylglycerol (dihexadecanoyl, n-C16:0) → 2-Acyl-sn-glycero-3-phosphoglycerol (n-C16:0) + Lipoprotein | periplasm | - | ODIAKINP_02400 and ODIAKINP_03511 | -
Phospholipase A2 (phosphatidylglycerol, n-C16:0) (periplasm) | water + Phosphatidylglycerol (dihexadecanoyl, n-C16:0) → 1-hexadecanoyl-sn-glycero-3-phospho-(1'-sn-glycerol)(1-) + hydron + hexadecanoate | periplasm | - | ODIAKINP_04865 | -
Phospholipase A1 (phosphatidylglycerol, n-C16:0) (periplasm) | water + Phosphatidylglycerol (dihexadecanoyl, n-C16:0) → 2-Acyl-sn-glycero-3-phosphoglycerol (n-C16:0) + hydron + hexadecanoate | periplasm | - | ODIAKINP_04865 | -
Phospholipase A1 (phosphatidate, n-C16:0) (periplasm) | water + 1,2-dihexadecanoyl-sn-glycerol-3-phosphate(2-) → 2-hexadecanoyl-sn-glycerol 3-phosphate + hexadecanoate | periplasm | - | ODIAKINP_04865 | -
Cardiolipin synthase (periplasmic, n-C16:1) | 2 Phosphatidylglycerol (dihexadec-9-enoyl, n-C16:1) ⇌ Cardiolipin (tetrahexadec-9-enoyl, n-C16:1) + glycerol | periplasm | - | ODIAKINP_02872 or ODIAKINP_03361 | -
Cardiolipin hydrolase (periplasm, n-C16:1) | Cardiolipin (tetrahexadec-9-enoyl, n-C16:1) + water → hydron + 1,2-dihexadec-9-enoyl-sn-glycerol 3-phosphate + Phosphatidylglycerol (dihexadec-9-enoyl, n-C16:1) | periplasm | - | - | -
Phosphatidate phosphatase (periplasmic, n-C16:1) | water + 1,2-dihexadec-9-enoyl-sn-glycerol 3-phosphate → 1,2-di-palmitoleoyl-2-sn-glycerol + hydrogenphosphate | periplasm | - | ODIAKINP_02840 | -
Phospholipase A2 (phosphatidate, n-C16:1) (periplasm) | water + 1,2-dihexadec-9-enoyl-sn-glycerol 3-phosphate → 1-hexadec-9-enoyl-sn-glycerol 3-phosphate + hydron + palmitoleate | periplasm | - | ODIAKINP_04865 | -
Lysophospholipase L1 (2-acylglycerophosphotidate, n-C16:1) (periplasm) | 1-hexadec-9-enoyl-sn-glycerol 3-phosphate + water → sn-glycerol 3-phosphate(2-) + hydron + palmitoleate | periplasm | - | ODIAKINP_03674 | -
Phospholipase A1 (phosphatidate, n-C16:1) (periplasm) | water + 1,2-dihexadec-9-enoyl-sn-glycerol 3-phosphate → 2-hexadec-9-enoyl-sn-glycerol 3-phosphate + palmitoleate | periplasm | - | ODIAKINP_04865 | -
Phospholipase A1 (phosphatidylglycerol, n-C16:1) (periplasm) | water + Phosphatidylglycerol (dihexadec-9-enoyl, n-C16:1) → 2-Acyl-sn-glycero-3-phosphoglycerol (n-C16:1) + hydron + palmitoleate | periplasm | - | ODIAKINP_04865 | -
Phospholipase A2 (phosphatidylglycerol, n-C16:1) (periplasm) | water + Phosphatidylglycerol (dihexadec-9-enoyl, n-C16:1) → 1-Acyl-sn-glycero-3-phosphoglycerol (n-C16:1) + hydron + palmitoleate | periplasm | - | ODIAKINP_04865 | -
Lysophospholipase L1 (2-acylglycerophosphoglycerol, n-C16:1) (periplasm) | 1-Acyl-sn-glycero-3-phosphoglycerol (n-C16:1) + water → sn-glycero-3-phosphoglycerol(1-) + hydron + palmitoleate | periplasm | - | ODIAKINP_03674 | -
Cardiolipin synthase (periplasmic, n-C14:1) | 2 Phosphatidylglycerol (ditetradec-7-enoyl, n-C14:1) ⇌ Cardiolipin (tetratetradec-7-enoyl, n-C14:1) + glycerol | periplasm | - | ODIAKINP_02872 or ODIAKINP_03361 | -
Cardiolipin hydrolase (periplasm, n-C14:1) | Cardiolipin (tetratetradec-7-enoyl, n-C14:1) + water → hydron + 1,2-ditetradec-7-enoyl-sn-glycerol 3-phosphate + Phosphatidylglycerol (ditetradec-7-enoyl, n-C14:1) | periplasm | - | - | -
Phosphatidate phosphatase (periplasmic, n-C14:1) | water + 1,2-ditetradec-7-enoyl-sn-glycerol 3-phosphate → 1,2-di-(7Z-tetradecenoyl)-sn-glycerol + hydrogenphosphate | periplasm | - | ODIAKINP_02840 | -
Phospholipase A2 (phosphatidate, n-C14:1) (periplasm) | water + 1,2-ditetradec-7-enoyl-sn-glycerol 3-phosphate → 1-tetradec-7-enoyl-sn-glycerol 3-phosphate + hydron + myristoleate | periplasm | - | ODIAKINP_04865 | -
Lysophospholipase L1 (2-acylglycerophosphotidate, n-C14:1) (periplasm) | 1-tetradec-7-enoyl-sn-glycerol 3-phosphate + water → sn-glycerol 3-phosphate(2-) + hydron + myristoleate | periplasm | - | ODIAKINP_03674 | -
Phospholipase A1 (phosphatidate, n-C14:1) (periplasm) | water + 1,2-ditetradec-7-enoyl-sn-glycerol 3-phosphate → 2-tetradec-7-enoyl-sn-glycerol 3-phosphate + myristoleate | periplasm | - | ODIAKINP_04865 | -
Phospholipase A1 (phosphatidylglycerol, n-C14:1) (periplasm) | water + Phosphatidylglycerol (ditetradec-7-enoyl, n-C14:1) → 2-Acyl-sn-glycero-3-phosphoglycerol (n-C14:1) + hydron + myristoleate | periplasm | - | ODIAKINP_04865 | -
Phospholipase A2 (phosphatidylglycerol, n-C14:1) (periplasm) | water + Phosphatidylglycerol (ditetradec-7-enoyl, n-C14:1) → 1-Acyl-sn-glycero-3-phosphoglycerol (n-C14:1) + hydron + myristoleate | periplasm | - | ODIAKINP_04865 | -
Lysophospholipase L1 (2-acylglycerophosphoglycerol, n-C14:1) (periplasm) | 1-Acyl-sn-glycero-3-phosphoglycerol (n-C14:1) + water → sn-glycero-3-phosphoglycerol(1-) + hydron + myristoleate | periplasm | - | ODIAKINP_03674 | -
Phosphatidylglycerol phosphate phosphatase (periplasm, n-C14:1) | water + Phosphatidylglycerophosphate (ditetradec-7-enoyl, n-C14:1) → Phosphatidylglycerol (ditetradec-7-enoyl, n-C14:1) + hydrogenphosphate | periplasm | - | ODIAKINP_03754 or ODIAKINP_02840 | -
Phosphatidylglycerol phosphate phosphatase (periplasm, n-C16:0) | water + Phosphatidylglycerophosphate (dihexadecanoyl, n-C16:0) → Phosphatidylglycerol (dihexadecanoyl, n-C16:0) + hydrogenphosphate | periplasm | - | ODIAKINP_03754 or ODIAKINP_02840 | -
Phosphatidylglycerol phosphate phosphatase (periplasm, n-C18:0) | water + Phosphatidylglycerophosphate (dioctadecanoyl, n-C18:0) → Phosphatidylglycerol (dioctadecanoyl, n-C18:0) + hydrogenphosphate | periplasm | - | ODIAKINP_03754 or ODIAKINP_02840 | -
Lysophospholipase L2 (2-acylglycerophosphotidate, n-C14:1) | 2-tetradec-7-enoyl-sn-glycerol 3-phosphate + water → sn-glycerol 3-phosphate(2-) + 2 hydron + myristoleate | cytosol | - | ODIAKINP_04860 | -
Phosphatidylglycerol synthase (n-C16:0) | CDP-dipalmitoyl-sn-glycerol(2-) + sn-glycerol 3-phosphate(2-) → cytidine 5'-monophosphate(2-) + hydron + Phosphatidylglycerophosphate (dihexadecanoyl, n-C16:0) | cytosol | - | ODIAKINP_02165 | -
Phosphatidylglycerol phosphate phosphatase (n-C16:0) | water + Phosphatidylglycerophosphate (dihexadecanoyl, n-C16:0) → Phosphatidylglycerol (dihexadecanoyl, n-C16:0) + hydrogenphosphate | cytosol | - | ODIAKINP_03754 or ODIAKINP_02840 | -
Murein crosslinking transpeptidase 1A:(A2pm->D-ala) (periplasm) | Two linked disacharide pentapeptide murein units (uncrosslinked, middle of chain) → D-alanine + Two disacharide linked murein units, pentapeptide crosslinked tetrapeptide (A2pm->D-ala) (middle of chain) | periplasm | - | (ODIAKINP_03552 and ODIAKINP_04065 and ODIAKINP_00407) or (ODIAKINP_03552 and ODIAKINP_04065 and ODIAKINP_04001) | -
Murein D,D-carboxypeptidase (murein5px4p) (periplasm) | water + Two disacharide linked murein units, pentapeptide crosslinked tetrapeptide (A2pm->D-ala) (middle of chain) → D-alanine + Two disacharide linked murein units, tetrapeptide corsslinked tetrapeptide (A2pm->D-ala) (middle of chain) | periplasm | - | ODIAKINP_03556 or ODIAKINP_00606 or ODIAKINP_03305 or ODIAKINP_01993 or ODIAKINP_03797 or ODIAKINP_01532 | -
Murein D,D-endopeptidase (murein4px4p) (periplasm) | water + Two disacharide linked murein units, tetrapeptide corsslinked tetrapeptide (A2pm->D-ala) (middle of chain) → Two linked disacharide tetrapeptide murein units (uncrosslinked, middle of chain) | periplasm | - | ODIAKINP_00606 or ODIAKINP_01670 or ODIAKINP_01867 or ODIAKINP_02423 or ODIAKINP_02219 or ODIAKINP_01826 or ODIAKINP_03797 | -
Murein lytic transglycosylase (murein4p4p) (periplasm) | Two linked disacharide tetrapeptide murein units (uncrosslinked, middle of chain) → 2 N-Acetyl-D-glucosamine(anhydrous)N-Acetylmuramyl-tetrapeptide | periplasm | - | ODIAKINP_00940 or ODIAKINP_04161 or ODIAKINP_01117 or ODIAKINP_01230 or ODIAKINP_02975 or ODIAKINP_01355 or ODIAKINP_03938 or ODIAKINP_03052 | -
N-Acetyl-D-glucosamine(anhydrous)N-Acetylmuramyl-tetrapeptide amidase (periplasm) | N-Acetyl-D-glucosamine(anhydrous)N-Acetylmuramyl-tetrapeptide + water → L-alanine-D-glutamate-meso-2,6-diaminoheptanedioate-D-alanine + N-Acetyl-D-glucosamine(anhydrous)N-Acetylmuramic acid | periplasm | - | ODIAKINP_01108 or ODIAKINP_04467 or ODIAKINP_01527 or ODIAKINP_03275 | -
Tetrapeptide L,D-carboxypeptidase (periplasm) | L-alanine-D-glutamate-meso-2,6-diaminoheptanedioate-D-alanine + water → L-alanine-D-glutamate-meso-2,6-diaminoheptanedioate + D-alanine | periplasm | - | ODIAKINP_01826 | -
N-Acetyl-D-glucosamine(anhydrous)N-Acetylmuramyl-tetrapeptide L,D-carboxypeptidase (periplasmic) | N-Acetyl-D-glucosamine(anhydrous)N-Acetylmuramyl-tetrapeptide + water → D-alanine + N-Acetyl-D-glucosamine(anhydrous)N-Acetylmuramyl-tripeptide | periplasm | - | ODIAKINP_01826 | -
N-Acetyl-D-glucosamine(anhydrous)N-Acetylmuramyl-tripeptide amidase (periplasm) | N-Acetyl-D-glucosamine(anhydrous)N-Acetylmuramyl-tripeptide + water → L-alanine-D-glutamate-meso-2,6-diaminoheptanedioate + N-Acetyl-D-glucosamine(anhydrous)N-Acetylmuramic acid | periplasm | - | ODIAKINP_04467 or ODIAKINP_01527 or ODIAKINP_01108 or ODIAKINP_03275 | -
Murein L,D-carboxypeptidase (murein4p4p) (periplasm) | water + Two linked disacharide tetrapeptide murein units (uncrosslinked, middle of chain) → D-alanine + Two linked disacharide tetrapeptide and tripeptide murein units (uncrosslinked, middle of chain) | periplasm | - | ODIAKINP_03216 or ODIAKINP_02036 or ODIAKINP_03036 or ODIAKINP_02399 or ODIAKINP_03331 | -
Murein L,D-carboxypeptidase (murein4p3p) (periplasm) | water + Two linked disacharide tetrapeptide and tripeptide murein units (uncrosslinked, middle of chain) → D-alanine + Two linked disacharide tripeptide murein units (uncrosslinked, middle of chain) | periplasm | - | ODIAKINP_03036 or ODIAKINP_03331 or ODIAKINP_02036 or ODIAKINP_02399 or ODIAKINP_03216 | -
Murein lytic transglycosylase (murein3p3p) (periplasm) | Two linked disacharide tripeptide murein units (uncrosslinked, middle of chain) → 2 N-Acetyl-D-glucosamine(anhydrous)N-Acetylmuramyl-tripeptide | periplasm | - | ODIAKINP_04161 or ODIAKINP_01117 or ODIAKINP_01230 or ODIAKINP_02975 or ODIAKINP_00940 or ODIAKINP_01355 or ODIAKINP_03938 or ODIAKINP_03052 | -
Murein lytic transglycosylase (murein4p3p) (periplasm) | Two linked disacharide tetrapeptide and tripeptide murein units (uncrosslinked, middle of chain) → N-Acetyl-D-glucosamine(anhydrous)N-Acetylmuramyl-tripeptide + N-Acetyl-D-glucosamine(anhydrous)N-Acetylmuramyl-tetrapeptide | periplasm | - | ODIAKINP_00940 or ODIAKINP_04161 or ODIAKINP_01117 or ODIAKINP_01230 or ODIAKINP_02975 or ODIAKINP_01355 or ODIAKINP_03938 or ODIAKINP_03052 | -
Murein L,D-carboxypeptidase (murein5px4p) (periplasm) | water + Two disacharide linked murein units, pentapeptide crosslinked tetrapeptide (A2pm->D-ala) (middle of chain) → D-alanyl-D-alanine zwitterion + Two disacharide linked murein units, tripeptide crosslinked tetrapeptide (A2pm->D-ala) (middle of chain) | periplasm | - | ODIAKINP_03216 or ODIAKINP_02036 or ODIAKINP_03036 or ODIAKINP_02399 or ODIAKINP_03331 | -
Murein D,D-endopeptidase (murein3px4p) (periplasm) | water + Two disacharide linked murein units, tripeptide crosslinked tetrapeptide (A2pm->D-ala) (middle of chain) → Two linked disacharide tetrapeptide and tripeptide murein units (uncrosslinked, middle of chain) | periplasm | - | ODIAKINP_00606 or ODIAKINP_01670 or ODIAKINP_01867 or ODIAKINP_02423 or ODIAKINP_02219 or ODIAKINP_01826 or ODIAKINP_03797 | -
Murein D,D-endopeptidase (murein5px4p) (periplasm) | water + Two disacharide linked murein units, pentapeptide crosslinked tetrapeptide (A2pm->D-ala) (middle of chain) → Two linked disacharide pentapeptide and tetrapeptide murein units (uncrosslinked, middle of chain) | periplasm | - | ODIAKINP_00606 or ODIAKINP_01670 or ODIAKINP_01867 or ODIAKINP_01826 or ODIAKINP_03797 or ODIAKINP_02423 or ODIAKINP_02219 | -
Murein D,D-carboxypeptidase (murein5p4p) (periplasm) | water + Two linked disacharide pentapeptide and tetrapeptide murein units (uncrosslinked, middle of chain) → D-alanine + Two linked disacharide tetrapeptide murein units (uncrosslinked, middle of chain) | periplasm | - | ODIAKINP_03556 or ODIAKINP_00606 or ODIAKINP_03305 or ODIAKINP_01993 or ODIAKINP_01532 or ODIAKINP_03797 | -
Murein crosslinking transpeptidase 1A:(A2pm->D-ala) (periplasm) | Three linked disacharide pentapeptide murein units (uncrosslinked, middle of chain) → 2 D-alanine + Three disacharide linked murein units (pentapeptide crosslinked tetrapeptide (A2pm->D-ala) tetrapeptide corsslinked tetrapeptide (A2pm->D-ala)) (middle of chain) | periplasm | - | (ODIAKINP_03552 and ODIAKINP_04065 and ODIAKINP_00407) or (ODIAKINP_03552 and ODIAKINP_04065 and ODIAKINP_04001) | -
Murein D,D-carboxypeptidase (murein5px4px4p) (periplasm) | water + Three disacharide linked murein units (pentapeptide crosslinked tetrapeptide (A2pm->D-ala) tetrapeptide corsslinked tetrapeptide (A2pm->D-ala)) (middle of chain) → D-alanine + Three disacharide linked murein units (tetrapeptide crosslinked tetrapeptide (A2pm->D-ala) & tetrapeptide corsslinked tetrapeptide (A2pm->D-ala)) (middle of chain) | periplasm | - | ODIAKINP_03556 or ODIAKINP_00606 or ODIAKINP_03305 or ODIAKINP_01993 or ODIAKINP_01532 or ODIAKINP_03797 | -
Murein D,D-endopeptidase (murein4px4px4p) (periplasm) | water + Three disacharide linked murein units (tetrapeptide crosslinked tetrapeptide (A2pm->D-ala) & tetrapeptide corsslinked tetrapeptide (A2pm->D-ala)) (middle of chain) → Three disacharide linked murein units (tetrapeptide crosslinked tetrapeptide (A2pm->D-ala), one uncrosslinked tetrapaptide) (middle of chain) | periplasm | - | ODIAKINP_00606 or ODIAKINP_01670 or ODIAKINP_01867 or ODIAKINP_03797 or ODIAKINP_01826 or ODIAKINP_02423 or ODIAKINP_02219 | -
Murein lytic transglycosylase (murein4px4p4p) (periplasm) | Three disacharide linked murein units (tetrapeptide crosslinked tetrapeptide (A2pm->D-ala), one uncrosslinked tetrapaptide) (middle of chain) → N-Acetyl-D-glucosamine(anhydrous)N-Acetylmuramyl-tetrapeptide + Two disacharide linked murein units, tetrapeptide corsslinked tetrapeptide (A2pm->D-ala) (middle of chain) | periplasm | - | ODIAKINP_04161 or ODIAKINP_01117 or ODIAKINP_01230 or ODIAKINP_02975 or ODIAKINP_00940 or ODIAKINP_01355 or ODIAKINP_03938 or ODIAKINP_03052 | -
Murein crosslinking transpeptidase 1B:(A2pm->A2pm) (periplasm) | Two linked disacharide pentapeptide murein units (uncrosslinked, middle of chain) → D-alanyl-D-alanine zwitterion + Two disacharide linked murein units, pentapeptide corsslinked tripeptide (A2pm->A2pm) (middle of chain) | periplasm | - | ODIAKINP_02399 or ODIAKINP_03216 | -
Murein L,D-carboxypeptidase (murein5px3p) (periplasm) | water + Two disacharide linked murein units, pentapeptide corsslinked tripeptide (A2pm->A2pm) (middle of chain) → D-alanyl-D-alanine zwitterion + Two disacharide linked murein units, tripeptide crosslinked tripeptide (A2pm->A2pm) (middle of chain) | periplasm | - | ODIAKINP_03216 or ODIAKINP_02036 or ODIAKINP_03036 or ODIAKINP_02399 or ODIAKINP_03331 | -
Murein L,D-endopeptidase (murein3px3p) (periplasm) | water + Two disacharide linked murein units, tripeptide crosslinked tripeptide (A2pm->A2pm) (middle of chain) → Two linked disacharide tripeptide murein units (uncrosslinked, middle of chain) | periplasm | - | ODIAKINP_01670 | -
Murein L,D-endopeptidase (murein5px3p) (periplasm) | water + Two disacharide linked murein units, pentapeptide corsslinked tripeptide (A2pm->A2pm) (middle of chain) → Two linked disacharide pentapeptide and tripeptide murein units (uncrosslinked, middle of chain) | periplasm | - | ODIAKINP_01670 | -
Murein D,D-carboxypeptidase (murein5p3p) (periplasm) | water + Two linked disacharide pentapeptide and tripeptide murein units (uncrosslinked, middle of chain) → D-alanine + Two linked disacharide tetrapeptide and tripeptide murein units (uncrosslinked, middle of chain) | periplasm | - | ODIAKINP_03556 or ODIAKINP_00606 or ODIAKINP_03305 or ODIAKINP_01993 or ODIAKINP_01532 or ODIAKINP_03797 | -
DsbC:glutathione thiotransferase | Protein disulfide isomerase II (oxidized) + 2 glutathionate(1-) → Protein disulfide isomerase II (reduced) + glutathione disulfide(2-) | periplasm | - | ODIAKINP_01009 | -
DsbG:glutathione thiotransferase | Periplasmic disulfide isomerase/thiol-disulphide oxidase (oxidized) + 2 glutathionate(1-) → Periplasmic disulfide isomerase/thiol-disulphide oxidase (reduced) + glutathione disulfide(2-) | periplasm | - | ODIAKINP_03587 | -
Phospholipase A2 (phosphatidylethanolamine, n-C14:1) (periplasm) | water + Phosphatidylethanolamine (ditetradec-7-enoyl, n-C14:1) → 1-Acyl-sn-glycero-3-phosphoethanolamine (n-C14:1) + hydron + myristoleate | periplasm | - | ODIAKINP_04865 | -
Lysophospholipase L1 (2-acylglycerophosphoethanolamine, n-C14:1) (periplasm) | 1-Acyl-sn-glycero-3-phosphoethanolamine (n-C14:1) + water → glycerophosphatidylethanolamine + hydron + myristoleate | periplasm | - | ODIAKINP_03674 | -
Phospholipase A2 (phosphatidylethanolamine, n-C18:1) (periplasm) | water + Phosphatidylethanolamine (dioctadec-11-enoyl, n-C18:1) → 1-Acyl-sn-glycero-3-phosphoethanolamine (n-C18:1) + hydron + oleate | periplasm | - | ODIAKINP_04865 | -
Lysophospholipase L1 (2-acylglycerophosphoethanolamine, n-C18:1) (periplasm) | 1-Acyl-sn-glycero-3-phosphoethanolamine (n-C18:1) + water → glycerophosphatidylethanolamine + hydron + oleate | periplasm | - | ODIAKINP_03674 | -
Phospholipase A2 (phosphatidylethanolamine, n-C14:0) (periplasm) | water + Phosphatidylethanolamine (ditetradecanoyl, n-C14:0) → 1-myristoyl-sn-glycero-3-phosphoethanolamine zwitterion + hydron + tetradecanoate | periplasm | - | ODIAKINP_04865 | -
Murein D,D-carboxypeptidase (murein5p5p) (periplasm) | water + Two linked disacharide pentapeptide murein units (uncrosslinked, middle of chain) → D-alanine + Two linked disacharide pentapeptide and tetrapeptide murein units (uncrosslinked, middle of chain) | periplasm | - | ODIAKINP_03556 or ODIAKINP_00606 or ODIAKINP_03305 or ODIAKINP_01993 or ODIAKINP_01532 or ODIAKINP_03797 | -
N-Acetyl-D-glucosamine(anhydrous)N-Acetylmuramyl-tetrapeptide beta -1,4-N-acetylglucosaminidase | N-Acetyl-D-glucosamine(anhydrous)N-Acetylmuramyl-tetrapeptide + water → N-acetyl-D-glucosamine + 1,6-anhydrous-N-Acetylmuramyl-tetrapeptide | cytosol | - | ODIAKINP_03042 | -
Anhydrous-N-Acetylmuramyl-tetrapeptide L,D-carboxypeptidase | 1,6-anhydrous-N-Acetylmuramyl-tetrapeptide + water → D-alanine + 1,6-anhydrous-N-Acetylmuramyl-tripeptide | cytosol | - | ODIAKINP_02976 | -
Anhydrous-N-Acetylmuramyl-tetrapeptide amidase | 1,6-anhydrous-N-Acetylmuramyl-tetrapeptide + water → L-alanine-D-glutamate-meso-2,6-diaminoheptanedioate-D-alanine + 1,6-anhydro-N-acetyl-beta-muramate | cytosol | - | ODIAKINP_04041 | -
Murein L,D-carboxypeptidase (murein5p5p) (periplasm) | water + Two linked disacharide pentapeptide murein units (uncrosslinked, middle of chain) → D-alanyl-D-alanine zwitterion + Two linked disacharide pentapeptide and tripeptide murein units (uncrosslinked, middle of chain) | periplasm | - | ODIAKINP_03036 or ODIAKINP_02399 or ODIAKINP_03331 or ODIAKINP_03216 or ODIAKINP_02036 | -
Phosphatidylglycerol phosphate phosphatase (periplasm, n-C14:0) | water + Phosphatidylglycerophosphate (didodecanoyl, n-C12:0) → Phosphatidylglycerol (didodecanoyl, n-C12:0) + hydrogenphosphate | periplasm | - | ODIAKINP_03754 or ODIAKINP_02840 | -
Phosphatidylglycerol phosphate phosphatase (periplasm, n-C18:1) | water + Phosphatidylglycerophosphate (dioctadec-11-enoyl, n-C18:1) → Phosphatidylglycerol (dioctadec-11-enoyl, n-C18:1) + hydrogenphosphate | periplasm | - | ODIAKINP_03754 or ODIAKINP_02840 | -
Lysophospholipase L2 (2-acylglycerophosphoglycerol, n-C14:0) | 2-Acyl-sn-glycero-3-phosphoglycerol (n-C14:0) + water → sn-glycero-3-phosphoglycerol(1-) + hydron + tetradecanoate | cytosol | - | ODIAKINP_04860 | -
Lysophospholipase L2 (2-acylglycerophosphoglycerol, n-C16:0) | 2-Acyl-sn-glycero-3-phosphoglycerol (n-C16:0) + water → sn-glycero-3-phosphoglycerol(1-) + hydron + hexadecanoate | cytosol | - | ODIAKINP_04860 | -
Lysophospholipase L2 (2-acylglycerophosphoglycerol, n-C12:0) | 2-Acyl-sn-glycero-3-phosphoglycerol (n-C12:0) + water → dodecanoate + sn-glycero-3-phosphoglycerol(1-) + hydron | cytosol | - | ODIAKINP_04860 | -
Phosphoethanolamine transferase (c-C16:1) | (Kdo)2-lipid A(6-) (E. coli) + Phosphatidylethanolamine (dihexadec-9enoyl, n-C16:1) → 1,2-di-palmitoleoyl-2-sn-glycerol + Phosphoethanolamine KDO(2)-lipid (A) | periplasm | - | ODIAKINP_00241 | -
Phosphatidylserine syntase (n-C16:0) | CDP-dipalmitoyl-sn-glycerol(2-) + L-serine → cytidine 5'-monophosphate(2-) + hydron + Phosphatidylserine (dihexadecanoyl, n-C16:0) | cytosol | - | ODIAKINP_01328 | -
Phosphatidylglycerol phosphate phosphatase (periplasm, n-C16:1) | water + Phosphatidylglycerophosphate (dihexadec-9-enoyl, n-C16:1) → Phosphatidylglycerol (dihexadec-9-enoyl, n-C16:1) + hydrogenphosphate | periplasm | - | ODIAKINP_03754 or ODIAKINP_02840 | -
Phospholipase A1 (phosphatidylethanolamine, n-C14:1) (periplasm) | water + Phosphatidylethanolamine (ditetradec-7-enoyl, n-C14:1) → 2-Acyl-sn-glycero-3-phosphoethanolamine (n-C14:1) + hydron + myristoleate | periplasm | - | ODIAKINP_04865 | -
Lysophospholipase L2 (2-acylglycerophosphoethanolamine, n-C12:0) | 2-Acyl-sn-glycero-3-phosphoethanolamine (n-C12:0) + water → dodecanoate + glycerophosphatidylethanolamine + hydron | cytosol | - | ODIAKINP_04860 | -
Phospholipase A2 (phosphatidylethanolamine, n-C12:0) (periplasm) | water + Phosphatidylethanolamine (didodecanoyl, n-C12:0) → PE(12:0/0:0) + dodecanoate + hydron | periplasm | - | ODIAKINP_04865 | -
Lysophospholipase L2 (2-acylglycerophosphotidate, n-C12:0) | 2-dodecanoyl-sn-glycerol 3-phosphate + water → dodecanoate + sn-glycerol 3-phosphate(2-) + 2 hydron | cytosol | - | ODIAKINP_04860 | -
Phospholipase A2 (phosphatidylethanolamine, n-C16:1) (periplasm) | water + Phosphatidylethanolamine (dihexadec-9enoyl, n-C16:1) → 1-Acyl-sn-glycero-3-phosphoethanolamine (n-C16:1) + hydron + palmitoleate | periplasm | - | ODIAKINP_04865 | -
Lysophospholipase L1 (2-acylglycerophosphoethanolamine, n-C16:1) (periplasm) | 1-Acyl-sn-glycero-3-phosphoethanolamine (n-C16:1) + water → glycerophosphatidylethanolamine + hydron + palmitoleate | periplasm | - | ODIAKINP_03674 | -
Lysophospholipase L2 (2-acylglycerophosphotidate, n-C14:0) | 2-tetradecanoyl-sn-glycerol 3-phosphate + water → sn-glycerol 3-phosphate(2-) + 2 hydron + tetradecanoate | cytosol | - | ODIAKINP_04860 | -
Lysophospholipase L2 (2-acylglycerophosphotidate, n-C16:0) | 2-hexadecanoyl-sn-glycerol 3-phosphate + water → sn-glycerol 3-phosphate(2-) + 2 hydron + hexadecanoate | cytosol | - | ODIAKINP_04860 | -
Lysophospholipase L2 (2-acylglycerophosphotidate, n-C16:1) | 2-hexadec-9-enoyl-sn-glycerol 3-phosphate + water → sn-glycerol 3-phosphate(2-) + 2 hydron + palmitoleate | cytosol | - | ODIAKINP_04860 | -
Lysophospholipase L2 (2-acylglycerophosphotidate, n-C18:0) | 2-octadecanoyl-sn-glycerol 3-phosphate + water → sn-glycerol 3-phosphate(2-) + 2 hydron + octadecanoate | cytosol | - | ODIAKINP_04860 | -
Lysophospholipase L2 (2-acylglycerophosphotidate, n-C18:1) | 2-octadec-11-enoyl-sn-glycerol 3-phosphate + water → sn-glycerol 3-phosphate(2-) + 2 hydron + oleate | cytosol | - | ODIAKINP_04860 | -
Cyclic pyranopterin monophosphate synthase | GTP(4-) + water → Cyclic pyranopterin monophosphate + diphosphate(3-) | cytosol | - | ODIAKINP_03368 and ODIAKINP_03370 | -
Lipoate-ATP adenylate transferase | ATP(4-) + (R)-lipoic acid → Lipoyl-AMP + diphosphate(3-) | cytosol | - | ODIAKINP_04170 | -
Lipoyl-adenylate protein ligase | Lipoyl-AMP → adenosine 5'-monophosphate(2-) + Lipoate (protein bound) | cytosol | - | ODIAKINP_04170 | -
Enterochelin Esterase (Fe containing) | Fe-enterobactin + water → 2-3-dihydroxybenzoylserine trimer-Fe-III | cytosol | - | ODIAKINP_03613 | -
Fe(III)-(2,3-dihydroxybenzoylserine)3 reductase via NADPH | 2 2-3-dihydroxybenzoylserine trimer-Fe-III + NADPH(4-) → 2 2-3-dihydroxybenzoylserine trimer + 2 iron(2+) + 3 hydron + NADP(3-) | cytosol | - | ODIAKINP_00718 | -
tellurite methyltransferase | (S)-S-adenosyl-L-methionine + tellurite → S-adenosyl-L-homocysteine zwitterion + methanetelluronate(1-) | cytosol | - | ODIAKINP_02672 | -
Phospho-AI-2 isomerase | (2S)-2-hydroxy-3,4-diketopentyl phosphate(2-) → 3-hydroxy-5-phosphonooxypentane-2,4-dione | cytosol | - | ODIAKINP_02582 | -
?-D-xyloside xylohydrolase | water + Isoprimeverose → D-glucopyranose + D-xylopyranose | cytosol | - | ODIAKINP_00111 | -
Phosphoethanolamine transferase (c-C16:1) | (Kdo)2-lipid A(6-) (E. coli) + Phosphatidylethanolamine (dioctadec-11-enoyl, n-C18:1) → 1,2-di-[(11Z)-octadecenoyl]glycerol + Phosphoethanolamine KDO(2)-lipid (A) | periplasm | - | ODIAKINP_00241 | -
Acid phosphatase (FMN) | FMN + water → hydrogenphosphate + riboflavin | periplasm | - | ODIAKINP_03789 | -
2-hydroxycyclohepta-1,4,6-triene-1-carboxyl-CoA thioesterase | 2-hydroxycyclohepta-1,4,6-triene-1-carboxyl-CoA + water → 2-hydroxycyclohepta-1,4,6-triene-1-carboxylate + coenzyme A(4-) | cytosol | - | ODIAKINP_02697 | -
cyclic bis(3'->5')diguanylate 3'-guanylylhydrolase | Ecoli_panGEMs__C16463 + water → pGpG(3-) | cytosol | - | ODIAKINP_02262 and ODIAKINP_03314 and ODIAKINP_01825 and ODIAKINP_01569 and ODIAKINP_00265 and ODIAKINP_04308 and ODIAKINP_03716 and ODIAKINP_03004 | -
S-adenosyl-L-methionine:tRNA 5-(aminomethyl)-2-thiouridylate N-methyltransferase | Ecoli_panGEMs__C11478 + (S)-S-adenosyl-L-methionine → Ecoli_panGEMs__C04728 + S-adenosyl-L-homocysteine zwitterion | cytosol | - | ODIAKINP_01674 | -
6-carboxy-5,6,7,8-tetrahydropterin ammonia-lyase | Ecoli_panGEMs__cph4 → 7-carboxylato-7-deazaguanine + Ecoli_panGEMs__nh4 | cytosol | - | ODIAKINP_01154 | -
acyl-CoA:L-glutamine N-acyltransferase | Ecoli_panGEMs__acoa + L-glutamine → Ecoli_panGEMs__C02716 + coenzyme A(4-) | cytosol | - | ODIAKINP_01080 | -
N4-acetylcytidine amidohydrolase | Ecoli_panGEMs__C22293 + water → acetate + cytidine | cytosol | - | ODIAKINP_01002 | -
peptidylproline cis-trans-isomerase | Ecoli_panGEMs__C03798 → Ecoli_panGEMs__C03633 | cytosol | - | ODIAKINP_00451 and ODIAKINP_00434 and ODIAKINP_04913 and ODIAKINP_04511 and ODIAKINP_04120 and ODIAKINP_03650 | -
ferrocytochrome-c:hydrogen-peroxide oxidoreductase | 2 Ecoli_panGEMs__focytcc553 + Ecoli_panGEMs__h2o2 → 2 Ecoli_panGEMs__ficytc + 2 water | cytosol | - | ODIAKINP_00276 | -
[Wnt]-O-(9Z)-hexadec-9-enoyl-L-serine acylhydrolase | Ecoli_panGEMs__C21171 + water → Ecoli_panGEMs__C08362 + Ecoli_panGEMs__C21172 | cytosol | - | ODIAKINP_04488 and ODIAKINP_03482 | -
dolichyl beta-D-glucosyl-phosphate:alpha-D-Glc-(1->3)-alpha-D-Glc-(1->3)-alpha-D-Man-(1->2)-alpha-D-Man-(1->2)-alpha-D-Man-(1->3)-[alpha-D-Man-(1->2)-alpha-D-Man-(1->3)-[alpha-D-Man-(1->2)-alpha-D-Man-(1->6)]-alpha-D-Man-(1->6)]-beta-D-Man-(1->4)-beta-D-GlcNAc-(1->4)-alpha-D-GlcNAc-diphosphodolichol alpha-1,2-glucosyltransferase (configuration-retaining) | Ecoli_panGEMs__G10599 + Ecoli_panGEMs__G10618 → Ecoli_panGEMs__G00008 + Ecoli_panGEMs__G10622 | cytosol | - | ODIAKINP_03806 | -
CDP-diacylglycerol:phosphatidylglycerol diacylglycerolphosphotransferase (CMP-forming) | Ecoli_panGEMs__cdpdag_cho + Ecoli_panGEMs__pglyc_cho → Ecoli_panGEMs__clpn_cho + cytidine 5'-monophosphate(2-) | cytosol | - | ODIAKINP_03103 | -
glutathione gamma-glutamyl cyclotransferase (5-oxo-L-proline producing) | glutathionate(1-) → Ecoli_panGEMs__5oxpro + L-cysteinylglycine zwitterion | cytosol | - | ODIAKINP_02906 | -
2-O-(alpha-D-mannosyl)-3-phosphoglycerate phosphohydrolase | Ecoli_panGEMs__C11516 + water → Ecoli_panGEMs__manglyc + hydrogenphosphate | cytosol | - | ODIAKINP_02123 | -
Ferrichrome Fe(III)-loading reaction (spontaneous) | iron(3+) + Ferrichrome minus Fe(III) → Ferrichrome | extracellular space | - | none (spontaneous) | -
Aerobactin Fe-loading reaction (spontaneous) | aerobactinate(3-) + iron(3+) → Aerobactin | extracellular space | - | none (spontaneous) | -
Ferroxamine Fe3-loading reaction (spontaneous) | iron(3+) + Ferroxamine minus Fe(3) → Generic ferrioxamine-Fe-III | extracellular space | - | none (spontaneous) | -
Enterobactin Fe(III) binding (spontaneous) | enterobactin + iron(3+) → Fe-enterobactin | extracellular space | - | none (spontaneous) | -
Fe(III) hydroxamate Fe-loading reaction (spontaneaous) | iron(3+) + Fe(III)hydoxamate, unloaded → Fe(III)hydroxamate | extracellular space | - | none (spontaneous) | -
Coprogen Fe-loading reaction (spontaneaous) | Coprogen unloaded (no Fe(III)) + iron(3+) → Coprogen | extracellular space | - | none (spontaneous) | -
Dicitrate Fe(III) binding (spontaneous) | 2 citrate(3-) + iron(3+) → Fe(III)dicitrate | extracellular space | - | none (spontaneous) | -
O16 antigen polymerase (periplasm) | 2 O16 antigen undecaprenyl diphosphate → hydron + (O16 antigen)x2 undecaprenyl diphosphate + ditrans,polycis-undecaprenyl diphosphate(3-) | periplasm | - | GAP | -
O16 antigen polymerase (periplasm) | (O16 antigen)x2 undecaprenyl diphosphate + O16 antigen undecaprenyl diphosphate → hydron + (O16 antigen)x3 undecaprenyl diphosphate + ditrans,polycis-undecaprenyl diphosphate(3-) | periplasm | - | GAP | -
O16 antigen polymerase (periplasm) | (O16 antigen)x3 undecaprenyl diphosphate + O16 antigen undecaprenyl diphosphate → hydron + (O16 antigen)x4 undecaprenyl diphosphate + ditrans,polycis-undecaprenyl diphosphate(3-) | periplasm | - | GAP | -
O16 anitgen (x4) ligase (periplasm) | Core oligosaccharide lipid A + (O16 antigen)x4 undecaprenyl diphosphate → hydron + (O16 antigen)x4 core oligosaccharide lipid A + ditrans,polycis-undecaprenyl diphosphate(3-) | periplasm | - | GAP | -
1-O-Methyl-Beta-D-glucuronidase | water + 1-O-methyl-Beta-D-glucuronate → D-glucopyranuronate + methanol | cytosol | - | GAP | -
aconitase (half-reaction A, Citrate hydro-lyase) | citrate(3-) ⇌ cis-aconitate(3-) + water | cytosol | - | ODIAKINP_04033 or ODIAKINP_02842 | -
Fe-enterobactin reduction via nadph | 2 Fe-enterobactin + NADPH(4-) → 2 enterobactin + 2 iron(2+) + hydron + NADP(3-) | cytosol | - | ODIAKINP_00718 | -
Ferric-dicitrate reductase via nadph | 2 Fe(III)dicitrate + NADPH(4-) → 4 citrate(3-) + 2 iron(2+) + hydron + NADP(3-) | cytosol | - | ODIAKINP_00718 | -